AGORA2 Staphylococcus aureus subsp aureus 333: Phenylalanine metabolism
Organism: Staphylococcus aureus subsp aureus 333
11 reactions and 11 genes.

1. 3-deoxy-D-arabino-heptulosonate 7-phosphate synthetase (DDPA), EC 4.1.2.15
   D-Erythrose 4-phosphate + Water + Phosphoenolpyruvate -> 2-Dehydro-3-deoxy-D-arabino-heptonate 7-phosphate + hydrogenphosphate  (cytosol)
   Genes: unknown gene and B704_RS0111805 and unknown gene

2. 3-dehydroquinate synthase (DHQS), EC 4.2.3.4
   2-Dehydro-3-deoxy-D-arabino-heptonate 7-phosphate -> 3-Dehydroquinate + hydrogenphosphate  (cytosol)
   Genes: B704_RS0107960

3. 3-dehydroquinate dehydratase, irreversible (DHQTi), EC 4.2.1.10
   3-Dehydroquinate -> 3-Dehydroshikimate + Water  (cytosol)
   Genes: B704_RS0101200

4. shikimate dehydrogenase (SHK3Dr), EC 1.1.1.25
   3-Dehydroshikimate + proton + Nicotinamide adenine dinucleotide phosphate - reduced <-> Nicotinamide adenine dinucleotide phosphate + Shikimate  (cytosol)
   Genes: B704_RS0106895

5. shikimate kinase (SHKK), EC 2.7.1.71
   ATP + Shikimate -> ADP + proton + Shikimate 5-phosphate  (cytosol)
   Genes: 1221452.3.1323_1.peg

6. 3-phosphoshikimate 1-carboxyvinyltransferase (PSCVT), EC 2.5.1.19
   Phosphoenolpyruvate + Shikimate 5-phosphate <-> 5-O-(1-Carboxyvinyl)-3-phosphoshikimate + hydrogenphosphate  (cytosol)
   Genes: 1221452.3.1461.peg

7. chorismate synthase (CHORS), EC 4.2.3.5
   5-O-(1-Carboxyvinyl)-3-phosphoshikimate -> chorismate + hydrogenphosphate  (cytosol)
   Genes: 1221452.3.1459.peg

8. chorismate mutase (CHORM), EC 5.4.99.5
   chorismate -> Prephenate  (cytosol)
   Genes: 1221452.3.2175_10.peg

9. L-arogenate:2-oxoglutarate aminotransferase (LARGNAT), EC 2.6.1.57
   L-Arogenate + Oxaloacetate <-> L-aspartate + Prephenate  (cytosol)
   Genes: 1221452.3.1094_17.peg or 1221452.3.2309_21.peg

10. prephenate dehydratase (PPNDH), EC 4.2.1.51
   proton + Prephenate -> Carbon dioxide + Water + keto-phenylpyruvate  (cytosol)
   Genes: 1221452.3.2434_13.peg

11. Phenylalanine Transaminase (PHETA1), EC 2.6.1.1, 2.6.1.42, 2.6.1.5, 2.6.1.57, 2.6.1.58, 2.6.1.9
   2-Oxoglutarate + L-phenylalanine <-> L-glutamate + keto-phenylpyruvate  (cytosol)
   Genes: 1221452.3.1094_17.peg or 1221452.3.2309_21.peg

Genes: 1221452.3.2175_10.peg, 1221452.3.1459.peg, B704_RS0111805, B704_RS0107960, B704_RS0101200, 1221452.3.1094_17.peg, 1221452.3.2309_21.peg, 1221452.3.2434_13.peg, 1221452.3.1461.peg, B704_RS0106895, 1221452.3.1323_1.peg